# Integrated stress response (ISR) signaling pathway - Buchnera aphidicola Tuc7 (Acyrthosiphon pisum)
KEGG pathway bau04156
Organism: Buchnera aphidicola Tuc7 (Acyrthosiphon pisum) (Prokaryotes > Bacteria > Enterobacteria > Buchnera)
The steps and any description are KEGG's general ones. This genome's genes are matched to them by orthology.
Class: Cellular Processes > Cell growth and death

Genes:
* htpG (BUAPTUC7_477): heat shock protein 90 [K04079]
* BUAPTUC7_408: tRNA-Met [K14230]
* BUAPTUC7_451: tRNA-Met [K14230]
* BUAPTUC7_552: tRNA-Met [K14230]
* dnaK (BUAPTUC7_152): DnaK protein [K04043]
* mopA (BUAPTUC7_019): 60 kDa chaperonin [K04077; EC 5.6.1.7]
